BF_LR (itsamit/BovineGut): Atrazine degradation
Organism: an organism or community that the file does not name
8 reactions and 6 genes.
The model file names no subsystems; reactions are grouped by the subsystem or pathway that their identifiers have in BiGG, VMH, KEGG or MetaCyc, so a group may be only a fragment of its pathway.

1. rxn04779 (rxn04779_c0bf), EC 3.5.4.-
   Cyromazine + H2O + H+ ⇌ N-Cyclopropylammeline + NH3  (c0bf)
   Genes: fig|6666666.1032887.peg.1416

2. rxn04780 (rxn04780_c0bf), EC 3.5.4.-
   H2O + H+ + N-Cyclopropylammeline ⇌ NH3 + N-Cyclopropylammelide  (c0bf)
   Genes: fig|6666666.1032887.peg.1416

3. rxn04781 (rxn04781_c0bf), EC 3.5.4.-
   N-Cyclopropylammelide + H2O + H+ ⇌ Cyanuric acid + Cyclopropylamine  (c0bf)
   Genes: fig|6666666.1032887.peg.1416

4. biuret amidohydrolase (rxn03849_c0bf), EC 3.5.1.84
   H2O + Biuret ⇌ Allophanate + NH3  (c0bf)
   Genes: fig|6666666.1032887.peg.2765 or fig|6666666.1032887.peg.3831

5. rxn04779 (rxn04779_c0lr), EC 3.5.4.-
   Cyromazine + H2O + H+ ⇌ N-Cyclopropylammeline + NH3  (c0lr)
   Genes: fig|6666666.1104740.peg.1816

6. rxn04780 (rxn04780_c0lr), EC 3.5.4.-
   H2O + H+ + N-Cyclopropylammeline ⇌ NH3 + N-Cyclopropylammelide  (c0lr)
   Genes: fig|6666666.1104740.peg.1816

7. rxn04781 (rxn04781_c0lr), EC 3.5.4.-
   N-Cyclopropylammelide + H2O + H+ ⇌ Cyanuric acid + Cyclopropylamine  (c0lr)
   Genes: fig|6666666.1104740.peg.1816

8. biuret amidohydrolase (rxn03849_c0lr), EC 3.5.1.84
   H2O + Biuret ⇌ Allophanate + NH3  (c0lr)
   Genes: fig|6666666.1104740.peg.1829 or fig|6666666.1104740.peg.1867

Genes: fig|6666666.1032887.peg.1416, fig|6666666.1032887.peg.2765, fig|6666666.1032887.peg.3831, fig|6666666.1104740.peg.1816, fig|6666666.1104740.peg.1829, fig|6666666.1104740.peg.1867